Pathway: Metabolic pathways - Aeromonas oralensis (part 1 of 6)
KEGG pathway aoj01100
Organism: Aeromonas oralensis (Prokaryotes > Bacteria > other Gammaproteobacteria > Aeromonas)
Derived from the reference map by orthology, which does not show that the pathway is active here.
Only part of this genome's gene assignments is listed here.
Class: Pathway map

Fatty acid biosynthesis, elongation (module M00083, complete in this genome):
1. Acetyl-[acyl-carrier protein] + Malonyl-[acyl-carrier protein] <=> Acetoacetyl-[acp]. Acetyl-[acyl-carrier protein] + Malonyl-[acyl-carrier protein] <=> Acetoacetyl-[acp] + CO2 + Acyl-carrier protein (R04355, EC 2.3.1.41). Catalysed by 3-oxoacyl-[acyl-carrier-protein] synthase I: fabB (ACPDZI_09680).
2. Acetoacetyl-[acp] <=> (3R)-3-Hydroxybutanoyl-[acyl-carrier protein]. (3R)-3-Hydroxybutanoyl-[acyl-carrier protein] + NADP+ <=> Acetoacetyl-[acp] + NADPH + H+ (R04533, EC 1.1.1.100). Catalysed by 3-oxoacyl-[acyl-carrier protein] reductase: fabG (ACPDZI_10980).
3. (3R)-3-Hydroxybutanoyl-[acyl-carrier protein] <=> But-2-enoyl-[acyl-carrier protein]. (3R)-3-Hydroxybutanoyl-[acyl-carrier protein] <=> But-2-enoyl-[acyl-carrier protein] + H2O (R04428, EC 4.2.1.59). Catalysed by 3-hydroxyacyl-[acyl-carrier protein] dehydratase / trans-2-decenoyl-[acyl-carrier protein] isomerase: fabA (ACPDZI_11190).
4. But-2-enoyl-[acyl-carrier protein] <=> Butyryl-[acp]. Butyryl-[acp] + NAD+ <=> But-2-enoyl-[acyl-carrier protein] + NADH + H+ (R04429, EC 1.3.1.9). Catalysed by enoyl-[acyl-carrier protein] reductase / trans-2-enoyl-CoA reductase (NAD+): fabV (ACPDZI_13340), fabV (ACPDZI_22355).
5. Butyryl-[acp] + Malonyl-[acyl-carrier protein] <=> 3-Oxohexanoyl-[acp]. Butyryl-[acp] + Malonyl-[acyl-carrier protein] <=> 3-Oxohexanoyl-[acp] + CO2 + Acyl-carrier protein (R04952, EC 2.3.1.41). Catalysed by 3-oxoacyl-[acyl-carrier-protein] synthase I: fabB.
6. 3-Oxohexanoyl-[acp] <=> (3R)-3-Hydroxyhexanoyl-[acyl-carrier protein]. (3R)-3-Hydroxyhexanoyl-[acyl-carrier protein] + NADP+ <=> 3-Oxohexanoyl-[acp] + NADPH + H+ (R04953, EC 1.1.1.100). Catalysed by 3-oxoacyl-[acyl-carrier protein] reductase: fabG.
7. (3R)-3-Hydroxyhexanoyl-[acyl-carrier protein] <=> trans-Hex-2-enoyl-[acp]. (3R)-3-Hydroxyhexanoyl-[acyl-carrier protein] <=> trans-Hex-2-enoyl-[acp] + H2O (R04954, EC 4.2.1.59). Catalysed by 3-hydroxyacyl-[acyl-carrier protein] dehydratase / trans-2-decenoyl-[acyl-carrier protein] isomerase: fabA.
8. trans-Hex-2-enoyl-[acp] <=> Hexanoyl-[acp]. Hexanoyl-[acp] + NAD+ <=> trans-Hex-2-enoyl-[acp] + NADH + H+ (R04955, EC 1.3.1.9). Catalysed by enoyl-[acyl-carrier protein] reductase / trans-2-enoyl-CoA reductase (NAD+): fabV.
9. Hexanoyl-[acp] + Malonyl-[acyl-carrier protein] <=> 3-Oxooctanoyl-[acp]. Hexanoyl-[acp] + Malonyl-[acyl-carrier protein] <=> 3-Oxooctanoyl-[acp] + CO2 + Acyl-carrier protein (R04957, EC 2.3.1.41). Catalysed by 3-oxoacyl-[acyl-carrier-protein] synthase I: fabB.
10. 3-Oxooctanoyl-[acp] <=> (3R)-3-Hydroxyoctanoyl-[acyl-carrier protein]. (3R)-3-Hydroxyoctanoyl-[acyl-carrier protein] + NADP+ <=> 3-Oxooctanoyl-[acp] + NADPH + H+ (R04536, EC 1.1.1.100). Catalysed by 3-oxoacyl-[acyl-carrier protein] reductase: fabG.
11. (3R)-3-Hydroxyoctanoyl-[acyl-carrier protein] <=> trans-Oct-2-enoyl-[acp]. (3R)-3-Hydroxyoctanoyl-[acyl-carrier protein] <=> trans-Oct-2-enoyl-[acp] + H2O (R04537, EC 4.2.1.59). Catalysed by 3-hydroxyacyl-[acyl-carrier protein] dehydratase / trans-2-decenoyl-[acyl-carrier protein] isomerase: fabA.
12. trans-Oct-2-enoyl-[acp] <=> Octanoyl-[acp]. Octanoyl-[acp] + NAD+ <=> trans-Oct-2-enoyl-[acp] + NADH + H+ (R04958, EC 1.3.1.9). Catalysed by enoyl-[acyl-carrier protein] reductase / trans-2-enoyl-CoA reductase (NAD+): fabV.
13. Octanoyl-[acp] + Malonyl-[acyl-carrier protein] <=> 3-Oxodecanoyl-[acp]. Octanoyl-[acp] + Malonyl-[acyl-carrier protein] <=> 3-Oxodecanoyl-[acp] + CO2 + Acyl-carrier protein (R04960, EC 2.3.1.41). Catalysed by 3-oxoacyl-[acyl-carrier-protein] synthase I: fabB.
14. 3-Oxodecanoyl-[acp] <=> (3R)-3-Hydroxydecanoyl-[acyl-carrier protein]. (3R)-3-Hydroxydecanoyl-[acyl-carrier protein] + NADP+ <=> 3-Oxodecanoyl-[acp] + NADPH (R04534, EC 1.1.1.100). Catalysed by 3-oxoacyl-[acyl-carrier protein] reductase: fabG.
15. (3R)-3-Hydroxydecanoyl-[acyl-carrier protein] <=> trans-Dec-2-enoyl-[acp]. (3R)-3-Hydroxydecanoyl-[acyl-carrier protein] <=> trans-Dec-2-enoyl-[acp] + H2O (R04535, EC 4.2.1.59). Catalysed by 3-hydroxyacyl-[acyl-carrier protein] dehydratase / trans-2-decenoyl-[acyl-carrier protein] isomerase: fabA.
16. trans-Dec-2-enoyl-[acp] <=> Decanoyl-[acp]. Decanoyl-[acp] + NAD+ <=> trans-Dec-2-enoyl-[acp] + NADH + H+ (R04961, EC 1.3.1.9). Catalysed by enoyl-[acyl-carrier protein] reductase / trans-2-enoyl-CoA reductase (NAD+): fabV.
17. Decanoyl-[acp] + Malonyl-[acyl-carrier protein] <=> 3-Oxododecanoyl-[acp]. Decanoyl-[acp] + Malonyl-[acyl-carrier protein] <=> 3-Oxododecanoyl-[acp] + CO2 + Acyl-carrier protein (R04963, EC 2.3.1.41). Catalysed by 3-oxoacyl-[acyl-carrier-protein] synthase I: fabB.
18. 3-Oxododecanoyl-[acp] <=> (3R)-3-Hydroxydodecanoyl-[acyl-carrier protein]. (3R)-3-Hydroxydodecanoyl-[acyl-carrier protein] + NADP+ <=> 3-Oxododecanoyl-[acp] + NADPH + H+ (R04964, EC 1.1.1.100). Catalysed by 3-oxoacyl-[acyl-carrier protein] reductase: fabG.
19. (3R)-3-Hydroxydodecanoyl-[acyl-carrier protein] <=> trans-Dodec-2-enoyl-[acp]. (3R)-3-Hydroxydodecanoyl-[acyl-carrier protein] <=> trans-Dodec-2-enoyl-[acp] + H2O (R04965, EC 4.2.1.59). Catalysed by 3-hydroxyacyl-[acyl-carrier protein] dehydratase / trans-2-decenoyl-[acyl-carrier protein] isomerase: fabA.
20. trans-Dodec-2-enoyl-[acp] <=> Dodecanoyl-[acyl-carrier protein]. Dodecanoyl-[acyl-carrier protein] + NAD+ <=> trans-Dodec-2-enoyl-[acp] + NADH + H+ (R04724, EC 1.3.1.9). Catalysed by enoyl-[acyl-carrier protein] reductase / trans-2-enoyl-CoA reductase (NAD+): fabV.
21. Dodecanoyl-[acyl-carrier protein] + Malonyl-[acyl-carrier protein] <=> 3-Oxotetradecanoyl-[acp]. Dodecanoyl-[acyl-carrier protein] + Malonyl-[acyl-carrier protein] <=> 3-Oxotetradecanoyl-[acp] + CO2 + Acyl-carrier protein (R04726, EC 2.3.1.41). Catalysed by 3-oxoacyl-[acyl-carrier-protein] synthase I: fabB.
22. 3-Oxotetradecanoyl-[acp] <=> (3R)-3-Hydroxytetradecanoyl-[acyl-carrier protein]. (3R)-3-Hydroxytetradecanoyl-[acyl-carrier protein] + NADP+ <=> 3-Oxotetradecanoyl-[acp] + NADPH + H+ (R04566, EC 1.1.1.100). Catalysed by 3-oxoacyl-[acyl-carrier protein] reductase: fabG.
23. (3R)-3-Hydroxytetradecanoyl-[acyl-carrier protein] <=> trans-Tetradec-2-enoyl-[acp]. (3R)-3-Hydroxytetradecanoyl-[acyl-carrier protein] <=> trans-Tetradec-2-enoyl-[acp] + H2O (R04568, EC 4.2.1.59). Catalysed by 3-hydroxyacyl-[acyl-carrier protein] dehydratase / trans-2-decenoyl-[acyl-carrier protein] isomerase: fabA.
24. trans-Tetradec-2-enoyl-[acp] <=> Tetradecanoyl-[acp]. Tetradecanoyl-[acp] + NAD+ <=> trans-Tetradec-2-enoyl-[acp] + NADH + H+ (R04966, EC 1.3.1.9). Catalysed by enoyl-[acyl-carrier protein] reductase / trans-2-enoyl-CoA reductase (NAD+): fabV.
25. Tetradecanoyl-[acp] + Malonyl-[acyl-carrier protein] <=> 3-Oxohexadecanoyl-[acp]. Tetradecanoyl-[acp] + Malonyl-[acyl-carrier protein] <=> 3-Oxohexadecanoyl-[acp] + CO2 + Acyl-carrier protein (R04968, EC 2.3.1.41). Catalysed by 3-oxoacyl-[acyl-carrier-protein] synthase I: fabB.
26. 3-Oxohexadecanoyl-[acp] <=> (3R)-3-Hydroxypalmitoyl-[acyl-carrier protein]. (3R)-3-Hydroxypalmitoyl-[acyl-carrier protein] + NADP+ <=> 3-Oxohexadecanoyl-[acp] + NADPH + H+ (R04543, EC 1.1.1.100). Catalysed by 3-oxoacyl-[acyl-carrier protein] reductase: fabG.
27. (3R)-3-Hydroxypalmitoyl-[acyl-carrier protein] <=> trans-Hexadec-2-enoyl-[acp]. (3R)-3-Hydroxypalmitoyl-[acyl-carrier protein] <=> trans-Hexadec-2-enoyl-[acp] + H2O (R04544, EC 4.2.1.59). Catalysed by 3-hydroxyacyl-[acyl-carrier protein] dehydratase / trans-2-decenoyl-[acyl-carrier protein] isomerase: fabA.
28. trans-Hexadec-2-enoyl-[acp] <=> Hexadecanoyl-[acp]. Hexadecanoyl-[acp] + NAD+ <=> trans-Hexadec-2-enoyl-[acp] + NADH + H+ (R04969, EC 1.3.1.9). Catalysed by enoyl-[acyl-carrier protein] reductase / trans-2-enoyl-CoA reductase (NAD+): fabV.

beta-Oxidation (module M00087, complete in this genome):
1. Palmitoyl-CoA <=> trans-Hexadec-2-enoyl-CoA. Palmitoyl-CoA + FAD <=> trans-Hexadec-2-enoyl-CoA + FADH2 (R01279, EC 1.3.99.-). Catalysed by acyl-CoA dehydrogenase: fadE (ACPDZI_14545).
2. trans-Hexadec-2-enoyl-CoA <=> (S)-3-Hydroxyhexadecanoyl-CoA. (S)-3-Hydroxyhexadecanoyl-CoA <=> trans-Hexadec-2-enoyl-CoA + H2O (R04738, EC 4.2.1.17). Catalysed by 3-hydroxyacyl-CoA dehydrogenase / enoyl-CoA hydratase / 3-hydroxybutyryl-CoA epimerase: fadJ (ACPDZI_10490); 3-hydroxyacyl-CoA dehydrogenase / enoyl-CoA hydratase / 3-hydroxybutyryl-CoA epimerase / enoyl-CoA isomerase: fadB (ACPDZI_23175).
3. (S)-3-Hydroxyhexadecanoyl-CoA <=> 3-Oxopalmitoyl-CoA. (S)-3-Hydroxyhexadecanoyl-CoA + NAD+ <=> 3-Oxopalmitoyl-CoA + NADH + H+ (R04737, EC 1.1.1.35). Catalysed by 3-hydroxyacyl-CoA dehydrogenase / enoyl-CoA hydratase / 3-hydroxybutyryl-CoA epimerase: fadJ; 3-hydroxyacyl-CoA dehydrogenase / enoyl-CoA hydratase / 3-hydroxybutyryl-CoA epimerase / enoyl-CoA isomerase: fadB.
4. 3-Oxopalmitoyl-CoA <=> Tetradecanoyl-CoA + Acetyl-CoA. Tetradecanoyl-CoA + Acetyl-CoA <=> CoA + 3-Oxopalmitoyl-CoA (R03991, EC 2.3.1.16). Catalysed by acetyl-CoA acyltransferase: fadI (ACPDZI_10485), fadA (ACPDZI_23170).
5. Tetradecanoyl-CoA <=> trans-Tetradec-2-enoyl-CoA. Tetradecanoyl-CoA + FAD <=> trans-Tetradec-2-enoyl-CoA + FADH2 (R03990, EC 1.3.99.-). Catalysed by acyl-CoA dehydrogenase: fadE.
6. trans-Tetradec-2-enoyl-CoA <=> (S)-3-Hydroxytetradecanoyl-CoA. (S)-3-Hydroxytetradecanoyl-CoA <=> trans-Tetradec-2-enoyl-CoA + H2O (R04740, EC 4.2.1.17). Catalysed by 3-hydroxyacyl-CoA dehydrogenase / enoyl-CoA hydratase / 3-hydroxybutyryl-CoA epimerase: fadJ; 3-hydroxyacyl-CoA dehydrogenase / enoyl-CoA hydratase / 3-hydroxybutyryl-CoA epimerase / enoyl-CoA isomerase: fadB.
7. (S)-3-Hydroxytetradecanoyl-CoA <=> 3-Oxotetradecanoyl-CoA. (S)-3-Hydroxytetradecanoyl-CoA + NAD+ <=> 3-Oxotetradecanoyl-CoA + NADH (R04739, EC 1.1.1.35). Catalysed by 3-hydroxyacyl-CoA dehydrogenase / enoyl-CoA hydratase / 3-hydroxybutyryl-CoA epimerase: fadJ; 3-hydroxyacyl-CoA dehydrogenase / enoyl-CoA hydratase / 3-hydroxybutyryl-CoA epimerase / enoyl-CoA isomerase: fadB.
8. 3-Oxotetradecanoyl-CoA <=> Lauroyl-CoA + Acetyl-CoA. Lauroyl-CoA + Acetyl-CoA <=> CoA + 3-Oxotetradecanoyl-CoA (R03858, EC 2.3.1.16). Catalysed by acetyl-CoA acyltransferase: fadI, fadA.
9. Lauroyl-CoA <=> 2-trans-Dodecenoyl-CoA. Lauroyl-CoA + FAD <=> 2-trans-Dodecenoyl-CoA + FADH2 (R03857, EC 1.3.99.-). Catalysed by acyl-CoA dehydrogenase: fadE.
10. 2-trans-Dodecenoyl-CoA <=> (S)-3-Hydroxydodecanoyl-CoA. (S)-3-Hydroxydodecanoyl-CoA <=> 2-trans-Dodecenoyl-CoA + H2O (R04170, EC 4.2.1.17). Catalysed by 3-hydroxyacyl-CoA dehydrogenase / enoyl-CoA hydratase / 3-hydroxybutyryl-CoA epimerase: fadJ; 3-hydroxyacyl-CoA dehydrogenase / enoyl-CoA hydratase / 3-hydroxybutyryl-CoA epimerase / enoyl-CoA isomerase: fadB.
11. (S)-3-Hydroxydodecanoyl-CoA <=> 3-Oxododecanoyl-CoA. (S)-3-Hydroxydodecanoyl-CoA + NAD+ <=> 3-Oxododecanoyl-CoA + NADH + H+ (R04741, EC 1.1.1.35). Catalysed by 3-hydroxyacyl-CoA dehydrogenase / enoyl-CoA hydratase / 3-hydroxybutyryl-CoA epimerase: fadJ; 3-hydroxyacyl-CoA dehydrogenase / enoyl-CoA hydratase / 3-hydroxybutyryl-CoA epimerase / enoyl-CoA isomerase: fadB.
12. 3-Oxododecanoyl-CoA <=> Decanoyl-CoA + Acetyl-CoA. Decanoyl-CoA + Acetyl-CoA <=> CoA + 3-Oxododecanoyl-CoA (R04742, EC 2.3.1.16). Catalysed by acetyl-CoA acyltransferase: fadI, fadA.
13. Decanoyl-CoA <=> trans-Dec-2-enoyl-CoA. Decanoyl-CoA + FAD <=> trans-Dec-2-enoyl-CoA + FADH2 (R04754, EC 1.3.99.-). Catalysed by acyl-CoA dehydrogenase: fadE.
14. trans-Dec-2-enoyl-CoA <=> (S)-Hydroxydecanoyl-CoA. (S)-Hydroxydecanoyl-CoA <=> trans-Dec-2-enoyl-CoA + H2O (R04744, EC 4.2.1.17). Catalysed by 3-hydroxyacyl-CoA dehydrogenase / enoyl-CoA hydratase / 3-hydroxybutyryl-CoA epimerase: fadJ; 3-hydroxyacyl-CoA dehydrogenase / enoyl-CoA hydratase / 3-hydroxybutyryl-CoA epimerase / enoyl-CoA isomerase: fadB.
15. (S)-Hydroxydecanoyl-CoA <=> 3-Oxodecanoyl-CoA. Reaction R04743.
16. 3-Oxodecanoyl-CoA <=> Octanoyl-CoA + Acetyl-CoA. Octanoyl-CoA + Acetyl-CoA <=> CoA + 3-Oxodecanoyl-CoA (R03778, EC 2.3.1.16). Catalysed by acetyl-CoA acyltransferase: fadI, fadA.
17. Octanoyl-CoA <=> trans-Oct-2-enoyl-CoA. Octanoyl-CoA + FAD <=> trans-Oct-2-enoyl-CoA + FADH2 (R03777, EC 1.3.99.-). Catalysed by acyl-CoA dehydrogenase: fadE.
18. trans-Oct-2-enoyl-CoA <=> (S)-3-Hydroxyoctanoyl-CoA. (S)-3-Hydroxyoctanoyl-CoA <=> trans-Oct-2-enoyl-CoA + H2O (R04746, EC 4.2.1.17). Catalysed by 3-hydroxyacyl-CoA dehydrogenase / enoyl-CoA hydratase / 3-hydroxybutyryl-CoA epimerase: fadJ; 3-hydroxyacyl-CoA dehydrogenase / enoyl-CoA hydratase / 3-hydroxybutyryl-CoA epimerase / enoyl-CoA isomerase: fadB.
19. (S)-3-Hydroxyoctanoyl-CoA <=> 3-Oxooctanoyl-CoA. (S)-3-Hydroxyoctanoyl-CoA + NAD+ <=> 3-Oxooctanoyl-CoA + NADH + H+ (R04745, EC 1.1.1.35). Catalysed by 3-hydroxyacyl-CoA dehydrogenase / enoyl-CoA hydratase / 3-hydroxybutyryl-CoA epimerase: fadJ; 3-hydroxyacyl-CoA dehydrogenase / enoyl-CoA hydratase / 3-hydroxybutyryl-CoA epimerase / enoyl-CoA isomerase: fadB.
20. 3-Oxooctanoyl-CoA <=> Hexanoyl-CoA + Acetyl-CoA. Hexanoyl-CoA + Acetyl-CoA <=> CoA + 3-Oxooctanoyl-CoA (R04747, EC 2.3.1.16). Catalysed by acetyl-CoA acyltransferase: fadI, fadA.
21. Hexanoyl-CoA <=> trans-Hex-2-enoyl-CoA. Hexanoyl-CoA + FAD <=> trans-Hex-2-enoyl-CoA + FADH2 (R04751, EC 1.3.99.-). Catalysed by acyl-CoA dehydrogenase: fadE.
22. trans-Hex-2-enoyl-CoA <=> (S)-Hydroxyhexanoyl-CoA. (S)-Hydroxyhexanoyl-CoA <=> trans-Hex-2-enoyl-CoA + H2O (R04749, EC 4.2.1.17). Catalysed by 3-hydroxyacyl-CoA dehydrogenase / enoyl-CoA hydratase / 3-hydroxybutyryl-CoA epimerase: fadJ; 3-hydroxyacyl-CoA dehydrogenase / enoyl-CoA hydratase / 3-hydroxybutyryl-CoA epimerase / enoyl-CoA isomerase: fadB.
23. (S)-Hydroxyhexanoyl-CoA <=> 3-Oxohexanoyl-CoA. (S)-Hydroxyhexanoyl-CoA + NAD+ <=> 3-Oxohexanoyl-CoA + NADH + H+ (R04748, EC 1.1.1.35). Catalysed by 3-hydroxyacyl-CoA dehydrogenase / enoyl-CoA hydratase / 3-hydroxybutyryl-CoA epimerase: fadJ; 3-hydroxyacyl-CoA dehydrogenase / enoyl-CoA hydratase / 3-hydroxybutyryl-CoA epimerase / enoyl-CoA isomerase: fadB.
24. 3-Oxohexanoyl-CoA <=> Butanoyl-CoA + Acetyl-CoA. Acetyl-CoA + Butanoyl-CoA <=> CoA + 3-Oxohexanoyl-CoA (R01177, EC 2.3.1.16). Catalysed by acetyl-CoA acyltransferase: fadI, fadA.
25. Butanoyl-CoA <=> Crotonoyl-CoA. Butanoyl-CoA + FAD <=> FADH2 + Crotonoyl-CoA (R01175, EC 1.3.99.-). Catalysed by acyl-CoA dehydrogenase: fadE.
26. Crotonoyl-CoA <=> (S)-3-Hydroxybutanoyl-CoA. (S)-3-Hydroxybutanoyl-CoA <=> Crotonoyl-CoA + H2O (R03026, EC 4.2.1.17). Catalysed by 3-hydroxyacyl-CoA dehydrogenase / enoyl-CoA hydratase / 3-hydroxybutyryl-CoA epimerase: fadJ; 3-hydroxyacyl-CoA dehydrogenase / enoyl-CoA hydratase / 3-hydroxybutyryl-CoA epimerase / enoyl-CoA isomerase: fadB.
27. (S)-3-Hydroxybutanoyl-CoA <=> Acetoacetyl-CoA. (S)-3-Hydroxybutanoyl-CoA + NAD+ <=> Acetoacetyl-CoA + NADH + H+ (R01975, EC 1.1.1.35). Catalysed by 3-hydroxyacyl-CoA dehydrogenase / enoyl-CoA hydratase / 3-hydroxybutyryl-CoA epimerase: fadJ; 3-hydroxyacyl-CoA dehydrogenase / enoyl-CoA hydratase / 3-hydroxybutyryl-CoA epimerase / enoyl-CoA isomerase: fadB.
28. Acetoacetyl-CoA <=> Acetyl-CoA. 2 Acetyl-CoA <=> CoA + Acetoacetyl-CoA (R00238, EC 2.3.1.16). Catalysed by acetyl-CoA acyltransferase: fadI, fadA.

Glycolysis (Embden-Meyerhof pathway), glucose => pyruvate (module M00001, complete in this genome):
1. alpha-D-Glucose <=> alpha-D-Glucose 6-phosphate. ATP + alpha-D-Glucose <=> ADP + alpha-D-Glucose 6-phosphate (R01786, EC 2.7.1.2). Catalysed by glucokinase: glk (ACPDZI_06540). Alternatively: Polyphosphate + alpha-D-Glucose <=> Polyphosphate + alpha-D-Glucose 6-phosphate (R02189, EC 2.7.1.63). Catalysed by polyphosphate glucokinase: ppgK (ACPDZI_04405).
2. alpha-D-Glucose 6-phosphate <=> D-Fructose 6-phosphate (R13199, EC 5.3.1.9). Catalysed by glucose-6-phosphate isomerase: pgi (ACPDZI_00050).
3. D-Fructose 6-phosphate <=> D-Fructose 1,6-bisphosphate. ATP + D-Fructose 6-phosphate <=> ADP + D-Fructose 1,6-bisphosphate (R00756, EC 2.7.1.11). Catalysed by 6-phosphofructokinase 1: pfkA (ACPDZI_11750).
4. D-Fructose 1,6-bisphosphate <=> Glycerone phosphate + D-Glyceraldehyde 3-phosphate (R01068, EC 4.1.2.13). Catalysed by fructose-bisphosphate aldolase, class II: fbaA (ACPDZI_03670).
5. Glycerone phosphate <=> D-Glyceraldehyde 3-phosphate. D-Glyceraldehyde 3-phosphate <=> Glycerone phosphate (R01015, EC 5.3.1.1). Catalysed by triosephosphate isomerase (TIM): tpiA (ACPDZI_11745), tpiA (ACPDZI_16985).
6. D-Glyceraldehyde 3-phosphate <=> 3-Phospho-D-glyceroyl phosphate. D-Glyceraldehyde 3-phosphate + Orthophosphate + NAD+ <=> 3-Phospho-D-glyceroyl phosphate + NADH + H+ (R01061, EC 1.2.1.12). Catalysed by glyceraldehyde 3-phosphate dehydrogenase (phosphorylating): ACPDZI_17280.
7. 3-Phospho-D-glyceroyl phosphate <=> 3-Phospho-D-glycerate. Reaction R01512.
8. 3-Phospho-D-glycerate <=> 2-Phospho-D-glycerate. 2-Phospho-D-glycerate <=> 3-Phospho-D-glycerate (R01518, EC 5.4.2.12). Catalysed by 2,3-bisphosphoglycerate-independent phosphoglycerate mutase: gpmM (ACPDZI_00770).
9. 2-Phospho-D-glycerate <=> Phosphoenolpyruvate. 2-Phospho-D-glycerate <=> Phosphoenolpyruvate + H2O (R00658, EC 4.2.1.11). Catalysed by enolase 1/2/3: eno (ACPDZI_03880).
10. Phosphoenolpyruvate <=> Pyruvate. ATP + Pyruvate <=> ADP + Phosphoenolpyruvate (R00200, EC 2.7.1.40). Catalysed by pyruvate kinase: pyk (ACPDZI_06530), pykF (ACPDZI_15655), pyk (ACPDZI_22460).

Valine/isoleucine biosynthesis, pyruvate => valine / 2-oxobutanoate => isoleucine (module M00019, complete in this genome):
1. Pyruvate <=> (S)-2-Acetolactate. (S)-2-Acetolactate + CO2 <=> 2 Pyruvate (R00226, EC 2.2.1.6). Catalysed by acetolactate synthase I/III small subunit: ilvN (ACPDZI_04250); acetolactate synthase II small subunit: ilvM (ACPDZI_21890).
2. (S)-2-Acetolactate <=> 3-Hydroxy-3-methyl-2-oxobutanoic acid (R05071, EC 1.1.1.86). Catalysed by ketol-acid reductoisomerase: ilvC (ACPDZI_00045).
3. 3-Hydroxy-3-methyl-2-oxobutanoic acid => (R)-2,3-Dihydroxy-3-methylbutanoate. (R)-2,3-Dihydroxy-3-methylbutanoate + NADP+ <=> 3-Hydroxy-3-methyl-2-oxobutanoic acid + NADPH + H+ (R04440, EC 1.1.1.86). Catalysed by ketol-acid reductoisomerase: ilvC.
  Alternative to steps 2-3: (S)-2-Acetolactate => (R)-2,3-Dihydroxy-3-methylbutanoate. (R)-2,3-Dihydroxy-3-methylbutanoate + NADP+ <=> (S)-2-Acetolactate + NADPH + H+ (R04439, EC 1.1.1.86). Catalysed by ketol-acid reductoisomerase: ilvC.
4. (R)-2,3-Dihydroxy-3-methylbutanoate <=> 3-Methyl-2-oxobutanoic acid. (R)-2,3-Dihydroxy-3-methylbutanoate <=> 3-Methyl-2-oxobutanoic acid + H2O (R04441, EC 4.2.1.9). Catalysed by dihydroxy-acid dehydratase: ilvD (ACPDZI_21880).
5. 3-Methyl-2-oxobutanoic acid <=> L-Valine. Reaction R01214.
6. New starting compound: 2-Oxobutanoate <=> (S)-2-Aceto-2-hydroxybutanoate. Pyruvate + 2-Oxobutanoate <=> (S)-2-Aceto-2-hydroxybutanoate + CO2 (R08648, EC 2.2.1.6). Catalysed by acetolactate synthase I/III small subunit: ilvN; acetolactate synthase II small subunit: ilvM.
7. (S)-2-Aceto-2-hydroxybutanoate <=> (R)-3-Hydroxy-3-methyl-2-oxopentanoate (R05069, EC 1.1.1.86). Catalysed by ketol-acid reductoisomerase: ilvC.
8. (R)-3-Hydroxy-3-methyl-2-oxopentanoate => (R)-2,3-Dihydroxy-3-methylpentanoate. (R)-2,3-Dihydroxy-3-methylpentanoate + NADP+ <=> (R)-3-Hydroxy-3-methyl-2-oxopentanoate + NADPH + H+ (R05068, EC 1.1.1.86). Catalysed by ketol-acid reductoisomerase: ilvC.
9. (R)-2,3-Dihydroxy-3-methylpentanoate <=> (S)-3-Methyl-2-oxopentanoic acid. (R)-2,3-Dihydroxy-3-methylpentanoate <=> (S)-3-Methyl-2-oxopentanoic acid + H2O (R05070, EC 4.2.1.9). Catalysed by dihydroxy-acid dehydratase: ilvD.
10. (S)-3-Methyl-2-oxopentanoic acid <=> L-Isoleucine. Reaction R02199.

De novo purine biosynthesis, PRPP + glutamine => IMP (module M00048, complete in this genome):
1. 5-Phospho-alpha-D-ribose 1-diphosphate + L-Glutamine <=> 5-Phosphoribosylamine. 5-Phosphoribosylamine + Diphosphate + L-Glutamate <=> L-Glutamine + 5-Phospho-alpha-D-ribose 1-diphosphate + H2O (R01072, EC 2.4.2.14). Catalysed by amidophosphoribosyltransferase: purF (ACPDZI_09440).
2. 5-Phosphoribosylamine <=> 5'-Phosphoribosylglycinamide. ATP + 5-Phosphoribosylamine + Glycine <=> ADP + Orthophosphate + 5'-Phosphoribosylglycinamide (R04144, EC 6.3.4.13). Catalysed by phosphoribosylamine---glycine ligase: purD (ACPDZI_23285).
3. 5'-Phosphoribosylglycinamide <=> 5'-Phosphoribosyl-N-formylglycinamide. 10-Formyltetrahydrofolate + 5'-Phosphoribosylglycinamide <=> Tetrahydrofolate + 5'-Phosphoribosyl-N-formylglycinamide (R04325, EC 2.1.2.2). Catalysed by phosphoribosylglycinamide formyltransferase 1: purN (ACPDZI_07645).
4. 5'-Phosphoribosyl-N-formylglycinamide <=> 2-(Formamido)-N1-(5'-phosphoribosyl)acetamidine. ATP + 5'-Phosphoribosyl-N-formylglycinamide + L-Glutamine + H2O <=> ADP + Orthophosphate + 2-(Formamido)-N1-(5'-phosphoribosyl)acetamidine + L-Glutamate (R04463, EC 6.3.5.3). Catalysed by phosphoribosylformylglycinamidine synthase: purL (ACPDZI_08860).
5. 2-(Formamido)-N1-(5'-phosphoribosyl)acetamidine <=> Aminoimidazole ribotide. ATP + 2-(Formamido)-N1-(5'-phosphoribosyl)acetamidine <=> ADP + Orthophosphate + Aminoimidazole ribotide (R04208, EC 6.3.3.1). Catalysed by phosphoribosylformylglycinamidine cyclo-ligase: purM (ACPDZI_07650).
6. Aminoimidazole ribotide <=> 5-Carboxyamino-1-(5-phospho-D-ribosyl)imidazole. Reaction R07404.
7. 5-Carboxyamino-1-(5-phospho-D-ribosyl)imidazole <=> 1-(5-Phospho-D-ribosyl)-5-amino-4-imidazolecarboxylate. Reaction R07405.
8. 1-(5-Phospho-D-ribosyl)-5-amino-4-imidazolecarboxylate <=> 1-(5'-Phosphoribosyl)-5-amino-4-(N-succinocarboxamide)-imidazole. ATP + 1-(5-Phospho-D-ribosyl)-5-amino-4-imidazolecarboxylate + L-Aspartate <=> ADP + Orthophosphate + 1-(5'-Phosphoribosyl)-5-amino-4-(N-succinocarboxamide)-imidazole (R04591, EC 6.3.2.6). Catalysed by phosphoribosylaminoimidazole-succinocarboxamide synthase: ACPDZI_04295.
9. 1-(5'-Phosphoribosyl)-5-amino-4-(N-succinocarboxamide)-imidazole <=> 1-(5'-Phosphoribosyl)-5-amino-4-imidazolecarboxamide. 1-(5'-Phosphoribosyl)-5-amino-4-(N-succinocarboxamide)-imidazole <=> Fumarate + 1-(5'-Phosphoribosyl)-5-amino-4-imidazolecarboxamide (R04559, EC 4.3.2.2). Catalysed by adenylosuccinate lyase: purB (ACPDZI_06830).
10. 1-(5'-Phosphoribosyl)-5-amino-4-imidazolecarboxamide <=> 1-(5'-Phosphoribosyl)-5-formamido-4-imidazolecarboxamide. 10-Formyltetrahydrofolate + 1-(5'-Phosphoribosyl)-5-amino-4-imidazolecarboxamide <=> Tetrahydrofolate + 1-(5'-Phosphoribosyl)-5-formamido-4-imidazolecarboxamide (R04560, EC 2.1.2.3). Catalysed by phosphoribosylaminoimidazolecarboxamide formyltransferase / IMP cyclohydrolase: purH (ACPDZI_04005).
11. 1-(5'-Phosphoribosyl)-5-formamido-4-imidazolecarboxamide <=> IMP. IMP + H2O <=> 1-(5'-Phosphoribosyl)-5-formamido-4-imidazolecarboxamide (R01127, EC 3.5.4.10). Catalysed by phosphoribosylaminoimidazolecarboxamide formyltransferase / IMP cyclohydrolase: purH.

Heme biosynthesis, plants and bacteria, glutamate => heme (module M00121, complete in this genome):
1. L-Glutamate <=> L-Glutamyl-tRNA(Glu). tRNA(Glu) + L-Glutamate + ATP <=> L-Glutamyl-tRNA(Glu) + Diphosphate + AMP (R05578, EC 6.1.1.17). Catalysed by glutamyl-tRNA synthetase: gltX (ACPDZI_17685).
2. L-Glutamyl-tRNA(Glu) <=> (S)-4-Amino-5-oxopentanoate. L-Glutamyl-tRNA(Glu) + NADPH + H+ <=> (S)-4-Amino-5-oxopentanoate + tRNA(Glu) + NADP+ (R04109, EC 1.2.1.70). Catalysed by glutamyl-tRNA reductase: hemA (ACPDZI_16160).
3. (S)-4-Amino-5-oxopentanoate <=> 5-Aminolevulinate. Reaction R02272.
4. 5-Aminolevulinate <=> Porphobilinogen. 2 5-Aminolevulinate <=> Porphobilinogen + 2 H2O (R00036, EC 4.2.1.24). Catalysed by porphobilinogen synthase: hemB (ACPDZI_22890).
5. Porphobilinogen <=> Hydroxymethylbilane. 4 Porphobilinogen + H2O <=> Hydroxymethylbilane + 4 Ammonia (R00084, EC 2.5.1.61). Catalysed by hydroxymethylbilane synthase: hemC (ACPDZI_01715).
6. Hydroxymethylbilane <=> Uroporphyrinogen III. Reaction R03165.
7. Uroporphyrinogen III <=> Coproporphyrinogen III. Uroporphyrinogen III <=> Coproporphyrinogen III + 4 CO2 (R03197, EC 4.1.1.37). Catalysed by uroporphyrinogen decarboxylase: hemE (ACPDZI_03645).
8. Coproporphyrinogen III <=> Protoporphyrinogen IX. Coproporphyrinogen III + Oxygen <=> Protoporphyrinogen IX + 2 CO2 + 2 H2O (R03220, EC 1.3.3.3). Catalysed by coproporphyrinogen III oxidase: hemF (ACPDZI_00625). Alternatively: Coproporphyrinogen III + 2 S-Adenosyl-L-methionine <=> Protoporphyrinogen IX + 2 CO2 + 2 L-Methionine + 2 5'-Deoxyadenosine (R06895, EC 1.3.98.3). Catalysed by oxygen-independent coproporphyrinogen III oxidase: hemN (ACPDZI_00660).
9. Protoporphyrinogen IX <=> Protoporphyrin. Protoporphyrinogen IX + 3 Quinone <=> Protoporphyrin + 3 Hydroquinone (R09489, EC 1.3.5.3). Catalysed by menaquinone-dependent protoporphyrinogen oxidase: hemG (ACPDZI_23200).
10. Protoporphyrin <=> Heme. Protoporphyrin + Fe2+ <=> Heme + 2 H+ (R00310, EC 4.98.1.1). Catalysed by protoporphyrin/coproporphyrin ferrochelatase: hemH (ACPDZI_12545).

Lysine biosynthesis, succinyl-DAP pathway, aspartate => lysine (module M00016, complete in this genome):
1. L-Aspartate <=> 4-Phospho-L-aspartate. ATP + L-Aspartate <=> ADP + 4-Phospho-L-aspartate (R00480, EC 2.7.2.4). Catalysed by aspartate kinase: ACPDZI_19165; bifunctional aspartokinase / homoserine dehydrogenase 1: thrA (ACPDZI_15470).
2. 4-Phospho-L-aspartate <=> L-Aspartate 4-semialdehyde. Reaction R02291.
3. L-Aspartate 4-semialdehyde <=> (2S,4S)-4-Hydroxy-2,3,4,5-tetrahydrodipicolinate. L-Aspartate 4-semialdehyde + Pyruvate <=> (2S,4S)-4-Hydroxy-2,3,4,5-tetrahydrodipicolinate + H2O (R10147, EC 4.3.3.7). Catalysed by 4-hydroxy-tetrahydrodipicolinate synthase: dapA (ACPDZI_04285), dapA (ACPDZI_19615).
4. (2S,4S)-4-Hydroxy-2,3,4,5-tetrahydrodipicolinate <=> 2,3,4,5-Tetrahydrodipicolinate. 2,3,4,5-Tetrahydrodipicolinate + NAD+ + H2O <=> (2S,4S)-4-Hydroxy-2,3,4,5-tetrahydrodipicolinate + NADH + H+ (R04198, EC 1.17.1.8). Catalysed by 4-hydroxy-tetrahydrodipicolinate reductase: dapB (ACPDZI_14060). Alternatively: 2,3,4,5-Tetrahydrodipicolinate + NADP+ + H2O <=> (2S,4S)-4-Hydroxy-2,3,4,5-tetrahydrodipicolinate + NADPH + H+ (R04199, EC 1.17.1.8). Catalysed by 4-hydroxy-tetrahydrodipicolinate reductase: dapB.
5. 2,3,4,5-Tetrahydrodipicolinate <=> N-Succinyl-2-L-amino-6-oxoheptanedioate. Succinyl-CoA + 2,3,4,5-Tetrahydrodipicolinate + H2O <=> CoA + N-Succinyl-2-L-amino-6-oxoheptanedioate (R04365, EC 2.3.1.117). Catalysed by 2,3,4,5-tetrahydropyridine-2,6-dicarboxylate N-succinyltransferase: dapD (ACPDZI_05610).
6. N-Succinyl-2-L-amino-6-oxoheptanedioate <=> N-Succinyl-LL-2,6-diaminoheptanedioate. Reaction R04475.
7. N-Succinyl-LL-2,6-diaminoheptanedioate <=> LL-2,6-Diaminoheptanedioate. N-Succinyl-LL-2,6-diaminoheptanedioate + H2O <=> Succinate + LL-2,6-Diaminoheptanedioate (R02734, EC 3.5.1.18). Catalysed by succinyl-diaminopimelate desuccinylase: dapE (ACPDZI_07105).
8. LL-2,6-Diaminoheptanedioate <=> meso-2,6-Diaminoheptanedioate (R02735, EC 5.1.1.7). Catalysed by diaminopimelate epimerase: dapF (ACPDZI_01745).
9. meso-2,6-Diaminoheptanedioate <=> L-Lysine. meso-2,6-Diaminoheptanedioate <=> L-Lysine + CO2 (R00451, EC 4.1.1.20). Catalysed by diaminopimelate decarboxylase: lysA (ACPDZI_01740).

Citrate cycle, first carbon oxidation, oxaloacetate => 2-oxoglutarate (module M00010, complete in this genome):
1. Oxaloacetate + Acetyl-CoA <=> Citrate. Citrate + CoA <=> Acetyl-CoA + H2O + Oxaloacetate (R00351, EC 2.3.3.5). Catalysed by 2-methylcitrate synthase: prpC (ACPDZI_11055).
2. Citrate <=> Isocitrate. Citrate <=> cis-Aconitate + H2O (R01325, EC 4.2.1.3). Catalysed by aconitate hydratase 2 / 2-methylisocitrate dehydratase: acnB (ACPDZI_19875). Then: Isocitrate <=> cis-Aconitate + H2O (R01900, EC 4.2.1.3). Catalysed by aconitate hydratase 2 / 2-methylisocitrate dehydratase: acnB. Alternatively: Citrate <=> Isocitrate (R01324, EC 4.2.1.3). Catalysed by aconitate hydratase 2 / 2-methylisocitrate dehydratase: acnB.
3. Isocitrate <=> 2-Oxoglutarate. Isocitrate + NADP+ <=> Oxalosuccinate + NADPH + H+ (R01899, EC 1.1.1.42). Catalysed by isocitrate dehydrogenase: icd (ACPDZI_06940). Then: Oxalosuccinate <=> 2-Oxoglutarate + CO2 (R00268, EC 1.1.1.42). Catalysed by isocitrate dehydrogenase: icd. Alternatively: Isocitrate + NADP+ <=> 2-Oxoglutarate + CO2 + NADPH + H+ (R00267, EC 1.1.1.42). Catalysed by isocitrate dehydrogenase: icd.

Gluconeogenesis, oxaloacetate => fructose-6P (module M00003, complete in this genome):
1. Oxaloacetate <=> Phosphoenolpyruvate. ATP + Oxaloacetate <=> ADP + Phosphoenolpyruvate + CO2 (R00341, EC 4.1.1.49). Catalysed by phosphoenolpyruvate carboxykinase (ATP): pckA (ACPDZI_02185).
2. Phosphoenolpyruvate <=> 2-Phospho-D-glycerate. Reaction R00658 (eno), as in step 9 of module M00001.
3. 2-Phospho-D-glycerate <=> 3-Phospho-D-glycerate. Reaction R01518 (gpmM), as in step 8 of module M00001.
4. 3-Phospho-D-glycerate <=> 3-Phospho-D-glyceroyl phosphate. Reaction R01512.
5. 3-Phospho-D-glyceroyl phosphate <=> D-Glyceraldehyde 3-phosphate. Reaction R01061 (ACPDZI_17280), as in step 6 of module M00001.
6. D-Glyceraldehyde 3-phosphate <=> Glycerone phosphate. Reaction R01015 (tpiA), as in step 5 of module M00001.
7. Glycerone phosphate + D-Glyceraldehyde 3-phosphate <=> D-Fructose 1,6-bisphosphate. Reaction R01068 (fbaA), as in step 4 of module M00001.
